Reactions with no subsystem in Streptococcus agalactiae CCUG 49087
Subsystem of AGORA2 Streptococcus agalactiae CCUG 49087, a genome-scale metabolic model of Streptococcus agalactiae CCUG 49087, version 2.01. It holds 14 reactions and 17 genes.

1. ATP synthase (four protons for one ATP) (ATPS4), EC 3.6.3.14
   ADP [cytosol] + 4 proton [extracellular space] + hydrogenphosphate [cytosol] → ATP [cytosol] + Water [cytosol] + 3 proton [cytosol]
   Genes: unknown gene and SAG0079_RS119460 and SAG0079_RS119445 and SAG0079_RS119465 and unknown gene and SAG0079_RS119450 and unknown genes and SAG0079_RS119455

2. cytochrome oxidase bd (ubiquinol-8: 2 protons) (CYTBD), EC 1.10.3.14
   2 proton [cytosol] + 0.5 O2 [cytosol] + Ubiquinol-8 [cytosol] → Water [cytosol] + 2 proton [extracellular space] + Ubiquinone-8 [cytosol]
   Genes: 1154818.3.1340.peg or 1154818.3.1341.peg

3. flavin reductase (NAD) (FLVRx), EC 1.5.1.36, 1.5.1.41
   proton + Nicotinamide adenine dinucleotide - reduced + Riboflavin → Nicotinamide adenine dinucleotide + Reduced riboflavin  (cytosol)
   Genes: SAG0079_RS117055

4. ferredoxin oxidoreductase (FRDOr), EC 1.18.1.2
   Reduced ferredoxin + Nicotinamide adenine dinucleotide phosphate ⇌ Oxidized ferredoxin + proton + Nicotinamide adenine dinucleotide phosphate - reduced  (cytosol)
   Genes: WP_001044158.1

5. hydrogenase (ubiquinone-8: 2 protons) (HYD1), EC 1.12.99.6
   Hydrogen [cytosol] + 2 proton [cytosol] + Ubiquinone-8 [cytosol] → 2 proton [extracellular space] + Ubiquinol-8 [cytosol]
   Genes: unknown genes and (WP_000151500.1 or SAG0079_RS113875)

6. NADH dehydrogenase (ubiquinone-8 ) (NADH5), EC 1.6.5.3
   proton + Nicotinamide adenine dinucleotide - reduced + Ubiquinone-8 → Nicotinamide adenine dinucleotide + Ubiquinol-8  (cytosol)
   Genes: QOR44_RS02615 [WP_000367664.1] or SAG0079_RS119965 or SAG0079_RS113870 or QOR44_RS08480 [WP_000659003.1]

7. NADH dehydrogenase (ubiquinone-8 & 3.5 protons) (NADH6), EC 1.6.5.3
   4.5 proton [cytosol] + Nicotinamide adenine dinucleotide - reduced [cytosol] + Ubiquinone-8 [cytosol] → 3.5 proton [extracellular space] + Nicotinamide adenine dinucleotide [cytosol] + Ubiquinol-8 [cytosol]
   Genes: nox [WP_000036813.1]

8. NADH dehydrogenase (demethylmenaquinone-8 & 2.8 protons) (NADH8), EC 1.6.5.3
   2-Demethylmenaquinone 8 [cytosol] + 3.8 proton [cytosol] + Nicotinamide adenine dinucleotide - reduced [cytosol] → 2-Demethylmenaquinol 8 [cytosol] + 2.8 proton [extracellular space] + Nicotinamide adenine dinucleotide [cytosol]
   Genes: nox [WP_000036813.1]

9. NADH dehydrogenase (demethylmenaquinone-8 & 0 protons) (NADH9), EC 1.6.5.3
   2-Demethylmenaquinone 8 + proton + Nicotinamide adenine dinucleotide - reduced → 2-Demethylmenaquinol 8 + Nicotinamide adenine dinucleotide  (cytosol)
   Genes: SAG0079_RS113870 or QOR44_RS08480 [WP_000659003.1] or QOR44_RS02615 [WP_000367664.1] or SAG0079_RS119965

10. sn-glycerol 3-phosphate:quinone oxidoreductase (SNG3PQOR)
   Glycerol 3-phosphate + Chinone ⇌ Dihydroxyacetone phosphate + Hydroquinone  (cytosol)
   Genes: WP_000166107.1

11. cytochrome oxidase bd (menaquinol-8: 2 protons) (CYTBD2), EC 1.10.3.12
   2 proton [cytosol] + Menaquinol 8 [cytosol] + 0.5 O2 [cytosol] → Water [cytosol] + 2 proton [extracellular space] + Menaquinone 8 [cytosol]
   Genes: 1154818.3.1340.peg or 1154818.3.1341.peg

12. NADH dehydrogenase (menaquinone-8 & 0 protons) (NADH10), EC 1.6.5.3
   proton + Menaquinone 8 + Nicotinamide adenine dinucleotide - reduced → Menaquinol 8 + Nicotinamide adenine dinucleotide  (cytosol)
   Genes: SAG0079_RS113870 or QOR44_RS08480 [WP_000659003.1] or QOR44_RS02615 [WP_000367664.1] or SAG0079_RS119965

13. NADH dehydrogenase (menaquinone-8 & 2 protons) (NADH7), EC 1.6.5.3
   3 proton [cytosol] + Menaquinone 8 [cytosol] + Nicotinamide adenine dinucleotide - reduced [cytosol] → 2 proton [extracellular space] + Menaquinol 8 [cytosol] + Nicotinamide adenine dinucleotide [cytosol]
   Genes: nox [WP_000036813.1]

14. bio1
   0.0079397 10-Formyltetrahydrofolate + 0.0079397 2-Demethylmenaquinone 8 + 0.0079397 5-Methyltetrahydrofolate + 0.0079397 acyl carrier protein + 0.0018061 Peptidoglycan polymer (n subunits) + 0.0079397 Adenosylcobalamin + 0.0018061 Anteisoheptadecanoyllipoteichoic acid (n=24), linked, unsubstituted + 0.0018061 Anteisoheptadecanoyllipoteichoic acid (n=24), linked, N-acetyl-D-glucosamine + 0.0018061 Anteisoheptadecanoyllipoteichoic acid (n=24), linked, D-alanine substituted + 0.0018061 Anteisoheptadecanoyllipoteichoic acid (n=24), linked, glucose substituted + 0.26756 L-alanine + 0.0079397 S-Adenosyl-L-methionine + 0.1934 L-arginine + 0.14833 L-asparagine + 0.14833 L-aspartate + 41.2914 ATP + 0.0079397 calcium(2+) + 0.0079397 Chloride + 0.0085871 cardiolipin (tetraoctadecanoyl, n-C18:0) + 0.0085871 cardiolipin (14-methyl-hexadecanoyl, anteiso-C17) + 0.0085871 cardiolipin (15-methyl-hexadecanoyl, iso-C17) + 0.0079397 Coenzyme A + 0.0079397 Co2+ + 0.026124 CTP + 0.0079397 Cu2+ + 0.056954 L-cysteine + 0.01739 dATP + 0.0094877 dCTP + 0.0094877 dGTP + DNA replication + 0.01739 dTTP + 0.0079397 Flavin adenine dinucleotide oxidized + 0.0079397 Fe2+ + 0.0079397 Fe3+ + 0.261 L-glutamine + 0.261 L-glutamate + 0.40933 Glycine + 0.0018061 glycerol teichoic acid (n=45), linked, unsubstituted + 0.0018061 glycerol teichoic acid (n=45), linked, D-ala substituted + 0.0018061 glycerol teichoic acid (n=45), linked, glucose substituted + 0.0079397 Reduced glutathione + 0.042403 GTP + 41.257 proton + 0.081948 L-histidine + 0.0018061 Isoheptadecanoyllipoteichoic acid (n=24), linked, unsubstituted + 0.0018061 Isoheptadecanoyllipoteichoic acid (n=24), linked, N-acetyl-D-glucosamine + 0.0018061 Isoheptadecanoyllipoteichoic acid (n=24), linked, D-alanine substituted + 0.0018061 Isoheptadecanoyllipoteichoic acid (n=24), linked, glucose substituted + 0.27043 L-isoleucine + 0.0079397 potassium + 0.34746 L-leucine + 0.3237 L-lysine + 0.1135 L-methionine + 0.0079397 magnesium + 0.0079397 Mn2+ + 0.0079397 Menaquinone 8 + 0.0079397 Nicotinamide adenine dinucleotide + 0.0079397 Nicotinamide adenine dinucleotide phosphate + 0.0085871 phosphatidylethanolamine (dioctadecanoyl, n-C18:0) + 0.0085871 Phosphatidylethanolamine (14-methyl-hexadecanoyl, anteiso-C17) + 0.0085871 Phosphatidylethanolamine (15-methyl-hexadecanoyl, iso-C17) + 0.0085871 Phosphatidylglycerol (dioctadecanoyl, n-C18:0) + 0.0085871 Phosphatidylglycerol (14-methyl-hexadecanoyl, anteiso-C17) + 0.0085871 Phosphatidylglycerol (15-methyl-hexadecanoyl, iso-C17) + 0.17619 L-phenylalanine + 0.0079397 Protoheme + 0.16103 L-proline + Protein biosynthesis + 0.0079397 Putrescine + 0.0079397 Pyridoxal 5-phosphate + 0.0079397 Ubiquinone-8 + 0.0079397 Riboflavin + RNA transcription + 0.21675 L-serine + 0.0079397 Siroheme + 0.0079397 sulfate + 0.0079397 Spermidine + 0.0018061 Stearoyllipoteichoic acid (n=24), linked, unsubstituted + 0.0018061 Stearoyllipoteichoic acid (n=24), linked, N-acetyl-D-glucosamine + 0.0018061 Stearoyllipoteichoic acid (n=24), linked, D-alanine substituted + 0.0018061 Stearoyllipoteichoic acid (n=24), linked, glucose substituted + 0.0018061 minor teichoic acid (acetylgalactosamine glucose phosphate, n=30) + 0.0079397 5,6,7,8-Tetrahydrofolate + 0.0079397 Thiamine diphosphate + 0.18684 L-threonine + 0.054496 L-tryptophan + 0.11104 L-tyrosine + 0.0018061 Undecaprenyl diphosphate + 0.028225 UTP + 0.30772 L-valine + 0.0079397 Zinc → 0.0072242 Peptidoglycan polymer (n-1 subunits) + 41.257 ADP + 0.0079397 apoprotein + Produced biomass + 0.0079397 Cobinamide + 0.0079397 5,6-Dimethylbenzimidazole + 45.354 Water + 41.2491 hydrogenphosphate + 0.1849 Diphosphate  (cytosol)